A KEGG organism pathway
Organism: Rhodococcoides fascians PBTS 2 (Prokaryotes > Bacteria > Actinomycetota > Rhodococcoides)
Projected from a reference pathway through KEGG orthologs, so not all of it need apply to this organism.

## Reaction sequence 1
(1) L-Glutamate => L-Glutamyl 5-phosphate. ATP + L-Glutamate <=> ADP + L-Glutamyl 5-phosphate (R00239, EC 2.7.2.11). Catalysed by glutamate 5-kinase: proB (A3Q41_04503).
(2) L-Glutamyl 5-phosphate => L-Glutamate 5-semialdehyde. L-Glutamate 5-semialdehyde + Orthophosphate + NADP+ <=> L-Glutamyl 5-phosphate + NADPH + H+ (R03313, EC 1.2.1.41). Catalysed by glutamate-5-semialdehyde dehydrogenase: proA (A3Q41_04483).
(3) L-Glutamate 5-semialdehyde <=> (S)-1-Pyrroline-5-carboxylate. L-Glutamate 5-semialdehyde <=> (S)-1-Pyrroline-5-carboxylate + H2O (R03314). Non-enzymatic.
(4) (S)-1-Pyrroline-5-carboxylate <=> L-Proline. L-Proline + NADP+ <=> (S)-1-Pyrroline-5-carboxylate + NADPH + H+ (R01251, EC 1.5.1.2). Catalysed by pyrroline-5-carboxylate reductase: proC_1 (A3Q41_00559).

## Reaction sequence 2
(1) L-Proline => (S)-1-Pyrroline-5-carboxylate. L-Proline + Quinone <=> (S)-1-Pyrroline-5-carboxylate + Hydroquinone (R01253, EC 1.5.5.2). Catalysed by proline dehydrogenase: fadM (A3Q41_02488).
(2) (S)-1-Pyrroline-5-carboxylate <=> L-Glutamate 5-semialdehyde. L-Glutamate 5-semialdehyde <=> (S)-1-Pyrroline-5-carboxylate + H2O (R03314). Non-enzymatic.
(3) L-Glutamate 5-semialdehyde => L-Glutamate. L-Glutamate 5-semialdehyde + NADP+ + H2O <=> L-Glutamate + NADPH + H+ (R13148, EC 1.2.1.88). Catalysed by 1-pyrroline-5-carboxylate dehydrogenase: rocA1 (A3Q41_02489).

## Reaction sequence 3 (genes listed for only part of it)
(1) Putrescine => N-Acetylputrescine. Reaction R01156. No gene is listed for this step.
(2) N-Acetylputrescine => N4-Acetylaminobutanal. N-Acetylputrescine + H2O + Oxygen <=> N4-Acetylaminobutanal + Ammonia + Hydrogen peroxide (R04025, EC 1.4.3.4). Catalysed by monoamine oxidase: puo_1 (A3Q41_01203).
(3) N4-Acetylaminobutanal => 4-Acetamidobutanoate. N4-Acetylaminobutanal + NAD+ + H2O <=> 4-Acetamidobutanoate + NADH + H+ (R05050, EC 1.2.1.3). Catalysed by aldehyde dehydrogenase (NAD+): styD_2 (A3Q41_02910).
(4) 4-Acetamidobutanoate => 4-Aminobutanoate. Reaction R01987. No gene is listed for this step.

## Further reactions
* L-Arginine => Agmatine. L-Arginine <=> Agmatine + CO2 (R00566, EC 4.1.1.19). Catalysed by arginine decarboxylase: speA (A3Q41_02076).
* (S)-1-Pyrroline-5-carboxylate <=> L-Proline. L-Proline + NAD+ <=> (S)-1-Pyrroline-5-carboxylate + NADH + H+ (R01248, EC 1.5.1.2). Catalysed by pyrroline-5-carboxylate reductase: proC_1.
* 4-Guanidinobutanamide => 4-Guanidinobutanoate. 4-Guanidinobutanamide + H2O <=> 4-Guanidinobutanoate + Ammonia (R03180, EC 3.5.1.4). Catalysed by amidase: nylA (A3Q41_01188), gatA_1 (A3Q41_02373), aam_1 (A3Q41_02380), gatA_2 (A3Q41_02934), amiA2 (A3Q41_04444), aam_2 (A3Q41_04741), aam_4 (A3Q41_04767).
* Agmatine => N-Carbamoylputrescine. Agmatine + H2O <=> N-Carbamoylputrescine + Ammonia (R01416, EC 3.5.3.12). Catalysed by agmatine deiminase: aguA (A3Q41_02418).
* N-Carbamoylputrescine => Putrescine. N-Carbamoylputrescine + H2O <=> Putrescine + CO2 + Ammonia (R01152, EC 3.5.1.53). Catalysed by N-carbamoylputrescine amidase: ramA_2 (A3Q41_01818).
* Putrescine => 4-Aminobutyraldehyde. Putrescine + Oxygen + H2O <=> 4-Aminobutyraldehyde + Ammonia + Hydrogen peroxide (R01151, EC 1.4.3.10). Catalysed by putrescine oxidase: puo_2 (A3Q41_02419).
* 4-Aminobutyraldehyde => 4-Aminobutanoate. 4-Aminobutyraldehyde + NADP+ + H2O <=> 4-Aminobutanoate + NADPH + H+ (R01986, EC 1.2.1.3). Catalysed by aldehyde dehydrogenase (NAD+): styD_2.
* 4-Aminobutyraldehyde => 4-Aminobutanoate. 4-Aminobutyraldehyde + NAD+ + H2O <=> 4-Aminobutanoate + NADH + H+ (R02549, EC 1.2.1.3). Catalysed by aldehyde dehydrogenase (NAD+): styD_2.
* Putrescine => 4-Aminobutyraldehyde. Putrescine + Pyruvate <=> 4-Aminobutyraldehyde + L-Alanine (R08714, EC 2.6.1.113). Catalysed by putrescine---pyruvate transaminase: A3Q41_03762.
* Creatinine => N-Methylhydantoin. Creatinine + H2O <=> N-Methylhydantoin + Ammonia (R02922, EC 3.5.4.21). Catalysed by cytosine/creatinine deaminase: tadA_2 (A3Q41_04781).
* N-Methylhydantoin <=> N-Carbamoylsarcosine. ATP + N-Methylhydantoin + 2 H2O <=> ADP + Orthophosphate + N-Carbamoylsarcosine (R03187, EC 3.5.2.14). Catalysed by N-methylhydantoinase A: apc3_1 (A3Q41_04775), apc3_2 (A3Q41_04804); N-methylhydantoinase B: apc4_1 (A3Q41_04776), apc4_2 (A3Q41_04805).
* L-Glutamate 5-semialdehyde => L-Glutamate. L-Glutamate 5-semialdehyde + NAD+ + H2O <=> L-Glutamate + NADH + H+ (R00245, EC 1.2.1.88). Catalysed by 1-pyrroline-5-carboxylate dehydrogenase: rocA1.
* (S)-1-Pyrroline-5-carboxylate => L-Glutamate. (S)-1-Pyrroline-5-carboxylate + NAD+ + 2 H2O <=> L-Glutamate + NADH + H+ (R00707, EC 1.2.1.88). Catalysed by 1-pyrroline-5-carboxylate dehydrogenase: rocA1.
* L-1-Pyrroline-3-hydroxy-5-carboxylate => Hydroxyproline. Hydroxyproline + NAD+ <=> L-1-Pyrroline-3-hydroxy-5-carboxylate + NADH + H+ (R03291, EC 1.5.1.2). Catalysed by pyrroline-5-carboxylate reductase: proC_1.
* L-1-Pyrroline-3-hydroxy-5-carboxylate => Hydroxyproline. Hydroxyproline + NADP+ <=> L-1-Pyrroline-3-hydroxy-5-carboxylate + NADPH + H+ (R03293, EC 1.5.1.2). Catalysed by pyrroline-5-carboxylate reductase: proC_1.
* L-4-Hydroxyglutamate semialdehyde => L-erythro-4-Hydroxyglutamate. L-erythro-4-Hydroxyglutamate + NADH + H+ <=> L-4-Hydroxyglutamate semialdehyde + NAD+ + H2O (R05051, EC 1.2.1.88). Catalysed by 1-pyrroline-5-carboxylate dehydrogenase: rocA1.
* L-1-Pyrroline-3-hydroxy-5-carboxylate => L-erythro-4-Hydroxyglutamate. L-1-Pyrroline-3-hydroxy-5-carboxylate + NAD+ + 2 H2O <=> L-erythro-4-Hydroxyglutamate + NADH + H+ (R04444, EC 1.2.1.88). Catalysed by 1-pyrroline-5-carboxylate dehydrogenase: rocA1.
* L-1-Pyrroline-3-hydroxy-5-carboxylate => L-erythro-4-Hydroxyglutamate. L-1-Pyrroline-3-hydroxy-5-carboxylate + NADP+ + 2 H2O <=> L-erythro-4-Hydroxyglutamate + NADPH + H+ (R04445, EC 1.2.1.88). Catalysed by 1-pyrroline-5-carboxylate dehydrogenase: rocA1.
* Peptide => L-Proline. Peptide + H2O <=> L-Proline + Peptide (R00135, EC 3.4.11.5). Catalysed by proline iminopeptidase: pip_1 (A3Q41_04377), pip_2 (A3Q41_04864).

## Other genes on the map
* gbh (A3Q41_03070): Guanidinobutyrase [K25365; EC 3.5.3.7, 3.5.3.10]

The pathway described above: Arginine and proline metabolism - Rhodococcoides fascians PBTS 2
KEGG pathway rhs00330
Class: Metabolism > Amino acid metabolism

## Modules complete in this genome
* Proline biosynthesis, glutamate => proline (M00015)
* Proline degradation, proline => glutamate (M00970)
